Respiration in Lactobacillus paracasei subsp paracasei 8700 2
Subsystem of AGORA2 Lactobacillus paracasei subsp paracasei 8700 2, a genome-scale metabolic model of Lactobacillus paracasei subsp paracasei 8700 2, version 2.01. It holds 7 reactions and 15 genes.
Reactions are grouped by the subsystem they have in other AGORA2 strains.

reaction | equation | compartment | EC | gene rule | PMID
ATP synthase (four protons for one ATP) | ADP [cytoplasm] + 4 H+ [extracellular] + phosphate [cytoplasm] → ATP [cytoplasm] + H2O [cytoplasm] + 3 H+ [cytoplasm] | several | 3.6.3.14 | 537973.8.peg.328 and 537973.8.peg.329 and 537973.8.peg.330 and 537973.8.peg.331 and 537973.8.peg.332 and 537973.8.peg.333 and 537973.8.peg.334 and 537973.8.peg.335 | -
cytochrome oxidase bd (ubiquinol-8: 2 protons) | 2 H+ [cytoplasm] + 0.5 O2 [cytoplasm] + Ubiquinol-8 [cytoplasm] → H2O [cytoplasm] + 2 H+ [extracellular] + Ubiquinone-8 [cytoplasm] | several | 1.10.3.14 | 537973.8.1159_17.peg or 537973.8.1160_19.peg or 537973.8.2205.peg or 537973.8.2206_17.peg | -
hydrogenase (ubiquinone-8: 2 protons) | Hydrogen [cytoplasm] + 2 H+ [cytoplasm] + Ubiquinone-8 [cytoplasm] → 2 H+ [extracellular] + Ubiquinol-8 [cytoplasm] | several | 1.12.99.6 | 537973.8.peg.1159 or 537973.8.peg.2206 | -
NADH dehydrogenase (ubiquinone-8 ) | H+ + NADH + Ubiquinone-8 → NAD+ + Ubiquinol-8 | cytoplasm | 1.6.5.3 | 537973.8.peg.2651 | -
NADH dehydrogenase (demethylmenaquinone-8 & 0 protons) | 2-Demethylmenaquinone 8 + H+ + NADH → 2-Demethylmenaquinol 8 + NAD+ | cytoplasm | 1.6.5.3 | 537973.8.peg.2651 | -
cytochrome oxidase bd (menaquinol-8: 2 protons) | 2 H+ [cytoplasm] + Menaquinol 8 [cytoplasm] + 0.5 O2 [cytoplasm] → H2O [cytoplasm] + 2 H+ [extracellular] + Menaquinone 8 [cytoplasm] | several | 1.10.3.12 | 537973.8.1159_17.peg or 537973.8.1160_19.peg or 537973.8.2205.peg or 537973.8.2206_17.peg | -
NADH dehydrogenase (menaquinone-8 & 0 protons) | H+ + Menaquinone 8 + NADH → Menaquinol 8 + NAD+ | cytoplasm | 1.6.5.3 | 537973.8.peg.2651 | -

Genes: 537973.8.peg.328, 537973.8.peg.329, 537973.8.peg.330, 537973.8.peg.331, 537973.8.peg.332, 537973.8.peg.333, 537973.8.peg.334, 537973.8.peg.335, 537973.8.1159_17.peg, 537973.8.1160_19.peg, 537973.8.2205.peg, 537973.8.2206_17.peg, 537973.8.peg.1159, 537973.8.peg.2206, 537973.8.peg.2651